Mada106 (Talon-Jost/SynCom): 4-aminophenol degradation
Organism: an organism or community that the file does not name
3 reactions and 6 genes.

reaction | equation | compartment | EC | gene rule | PMID
3-oxoadipate:NAD+ oxidoreductase | H+ + NADH + Maleylacetate → NAD + 3-Oxoadipate | cytosol | 1.3.1.32 | gnl_DSMZ_unitig_0_quiver_consensus_1021417_1022877 or gnl_DSMZ_unitig_0_quiver_consensus_1032980_1034398 or gnl_DSMZ_unitig_0_quiver_consensus_1567961_1566486 or gnl_DSMZ_unitig_0_quiver_consensus_2459018_2457528 or gnl_DSMZ_unitig_0_quiver_consensus_2879809_2881311 or gnl_DSMZ_unitig_0_quiver_consensus_3071914_3070475 | -
3-oxoadipate:NADP+ oxidoreductase | H+ + NADPH + Maleylacetate → NADP + 3-Oxoadipate | cytosol | 1.3.1.32 | gnl_DSMZ_unitig_0_quiver_consensus_1021417_1022877 or gnl_DSMZ_unitig_0_quiver_consensus_1032980_1034398 or gnl_DSMZ_unitig_0_quiver_consensus_1567961_1566486 or gnl_DSMZ_unitig_0_quiver_consensus_2459018_2457528 or gnl_DSMZ_unitig_0_quiver_consensus_2879809_2881311 or gnl_DSMZ_unitig_0_quiver_consensus_3071914_3070475 | -
maleylacetate reductase | H+ + NADH + 5-Methylmaleylacetate → NAD + 2-Methyl-3-oxoadipate | cytosol | 1.3.1.32 | gnl_DSMZ_unitig_0_quiver_consensus_1021417_1022877 or gnl_DSMZ_unitig_0_quiver_consensus_1032980_1034398 or gnl_DSMZ_unitig_0_quiver_consensus_1567961_1566486 or gnl_DSMZ_unitig_0_quiver_consensus_2459018_2457528 or gnl_DSMZ_unitig_0_quiver_consensus_2879809_2881311 or gnl_DSMZ_unitig_0_quiver_consensus_3071914_3070475 | -